Reactions with no subsystem in an organism or community that the file does not name (part 6 of 12)
Subsystem of yeastGEM (demilappa/WorkshopTest1), a genome-scale metabolic model of an organism or community that the file does not name. It holds 1756 reactions and 333 genes.

780. CL synthase (1-16:0, 2-16:1, 3-16:0, 4-16:1), mitochondrial membrane, EC 2.7.8.41
   CDP-diacylglycerol (1-16:0, 2-16:1) + phosphatidylglycerol (1-16:0, 2-16:1) → H+ + CMP + cardiolipin (1-16:0, 2-16:1, 3-16:0, 4-16:1)  (mitochondrial membrane)
   Genes: CRD1
   Evidence: PMID 22345606

781. CL (1-16:0, 2-16:1, 3-16:0, 4-16:1) phospholipase (1-position), mitochondrial membrane, EC 3.5.1.-
   H2O + cardiolipin (1-16:0, 2-16:1, 3-16:0, 4-16:1) → H+ + monolysocardiolipin (2-16:1, 3-16:0, 4-16:1) + palmitate  (mitochondrial membrane)
   Genes: CLD1
   Evidence: PMID 22345606

782. MLCL (2-16:1, 3-16:0, 4-16:1):PC (1-16:0, 2-16:1) acyltransferase, mitochondrial membrane, EC 2.3.1.23
   monolysocardiolipin (2-16:1, 3-16:0, 4-16:1) + phosphatidylcholine (1-16:0, 2-16:1) ⇌ cardiolipin (1-16:1, 2-16:1, 3-16:0, 4-16:1) + 1-acylglycerophosphocholine (16:0)  (mitochondrial membrane)
   Genes: TAZ1
   Evidence: PMID 22345606

783. CL (1-16:1, 2-16:1, 3-16:0, 4-16:1) phospholipase (3-position), mitochondrial membrane, EC 3.5.1.-
   H2O + cardiolipin (1-16:1, 2-16:1, 3-16:0, 4-16:1) → H+ + palmitate + monolysocardiolipin (1-16:1, 2-16:1, 4-16:1)  (mitochondrial membrane)
   Genes: CLD1
   Evidence: PMID 22345606

784. MLCL (1-16:1, 2-16:1, 4-16:1):PC (1-16:0, 2-16:1) acyltransferase, mitochondrial membrane, EC 2.3.1.23
   monolysocardiolipin (1-16:1, 2-16:1, 4-16:1) + phosphatidylcholine (1-16:0, 2-16:1) ⇌ cardiolipin (1-16:1, 2-16:1, 3-16:1, 4-16:1) + 1-acylglycerophosphocholine (16:0)  (mitochondrial membrane)
   Genes: TAZ1
   Evidence: PMID 22345606

785. MLCL (2-16:1, 3-16:1, 4-16:1):PC (1-16:0, 2-16:1) acyltransferase, mitochondrial membrane, EC 2.3.1.23
   monolysocardiolipin (2-16:1, 3-16:1, 4-16:1) + phosphatidylcholine (1-16:0, 2-16:1) ⇌ cardiolipin (1-16:1, 2-16:1, 3-16:1, 4-16:1) + 1-acylglycerophosphocholine (16:0)  (mitochondrial membrane)
   Genes: TAZ1
   Evidence: PMID 22345606

786. MLCL (2-16:1, 3-16:1, 4-16:1):PC (1-16:1, 2-16:1) acyltransferase, mitochondrial membrane, EC 2.3.1.23
   monolysocardiolipin (2-16:1, 3-16:1, 4-16:1) + phosphatidylcholine (1-16:1, 2-16:1) ⇌ cardiolipin (1-16:1, 2-16:1, 3-16:1, 4-16:1) + 1-acylglycerophosphocholine (16:1)  (mitochondrial membrane)
   Genes: TAZ1
   Evidence: PMID 22345606

787. MLCL (2-16:1, 3-16:1, 4-16:1):PC (1-18:0, 2-16:1) acyltransferase, mitochondrial membrane, EC 2.3.1.23
   monolysocardiolipin (2-16:1, 3-16:1, 4-16:1) + phosphatidylcholine (1-18:0, 2-16:1) ⇌ cardiolipin (1-16:1, 2-16:1, 3-16:1, 4-16:1) + 1-acylglycerophosphocholine (18:0)  (mitochondrial membrane)
   Genes: TAZ1
   Evidence: PMID 22345606

788. MLCL (2-16:1, 3-16:1, 4-16:1):PC (1-18:1, 2-16:1) acyltransferase, mitochondrial membrane, EC 2.3.1.23
   monolysocardiolipin (2-16:1, 3-16:1, 4-16:1) + phosphatidylcholine (1-18:1, 2-16:1) ⇌ cardiolipin (1-16:1, 2-16:1, 3-16:1, 4-16:1) + 1-acylglycerophosphocholine (18:1)  (mitochondrial membrane)
   Genes: TAZ1
   Evidence: PMID 22345606

789. MLCL (1-16:1, 2-16:1, 4-16:1):PC (1-16:1, 2-16:1) acyltransferase, mitochondrial membrane, EC 2.3.1.23
   monolysocardiolipin (1-16:1, 2-16:1, 4-16:1) + phosphatidylcholine (1-16:1, 2-16:1) ⇌ cardiolipin (1-16:1, 2-16:1, 3-16:1, 4-16:1) + 1-acylglycerophosphocholine (16:1)  (mitochondrial membrane)
   Genes: TAZ1
   Evidence: PMID 22345606

790. MLCL (1-16:1, 2-16:1, 4-16:1):PC (1-18:0, 2-16:1) acyltransferase, mitochondrial membrane, EC 2.3.1.23
   monolysocardiolipin (1-16:1, 2-16:1, 4-16:1) + phosphatidylcholine (1-18:0, 2-16:1) ⇌ cardiolipin (1-16:1, 2-16:1, 3-16:1, 4-16:1) + 1-acylglycerophosphocholine (18:0)  (mitochondrial membrane)
   Genes: TAZ1
   Evidence: PMID 22345606

791. MLCL (1-16:1, 2-16:1, 4-16:1):PC (1-18:1, 2-16:1) acyltransferase, mitochondrial membrane, EC 2.3.1.23
   monolysocardiolipin (1-16:1, 2-16:1, 4-16:1) + phosphatidylcholine (1-18:1, 2-16:1) ⇌ cardiolipin (1-16:1, 2-16:1, 3-16:1, 4-16:1) + 1-acylglycerophosphocholine (18:1)  (mitochondrial membrane)
   Genes: TAZ1
   Evidence: PMID 22345606

792. MLCL (2-16:1, 3-16:0, 4-16:1):PC (1-18:1, 2-16:1) acyltransferase, mitochondrial membrane, EC 2.3.1.23
   monolysocardiolipin (2-16:1, 3-16:0, 4-16:1) + phosphatidylcholine (1-18:1, 2-16:1) ⇌ cardiolipin (1-16:1, 2-16:1, 3-16:0, 4-16:1) + 1-acylglycerophosphocholine (18:1)  (mitochondrial membrane)
   Genes: TAZ1
   Evidence: PMID 22345606

793. MLCL (2-16:1, 3-16:0, 4-16:1):PC (1-16:1, 2-16:1) acyltransferase, mitochondrial membrane, EC 2.3.1.23
   monolysocardiolipin (2-16:1, 3-16:0, 4-16:1) + phosphatidylcholine (1-16:1, 2-16:1) ⇌ cardiolipin (1-16:1, 2-16:1, 3-16:0, 4-16:1) + 1-acylglycerophosphocholine (16:1)  (mitochondrial membrane)
   Genes: TAZ1
   Evidence: PMID 22345606

794. MLCL (2-16:1, 3-16:0, 4-16:1):PC (1-18:0, 2-16:1) acyltransferase, mitochondrial membrane, EC 2.3.1.23
   monolysocardiolipin (2-16:1, 3-16:0, 4-16:1) + phosphatidylcholine (1-18:0, 2-16:1) ⇌ cardiolipin (1-16:1, 2-16:1, 3-16:0, 4-16:1) + 1-acylglycerophosphocholine (18:0)  (mitochondrial membrane)
   Genes: TAZ1
   Evidence: PMID 22345606

795. MLCL (2-16:1, 3-16:0, 4-16:1):PC (1-18:0, 2-18:1) acyltransferase, mitochondrial membrane, EC 2.3.1.23
   monolysocardiolipin (2-16:1, 3-16:0, 4-16:1) + phosphatidylcholine (1-18:0, 2-18:1) ⇌ cardiolipin (1-18:1, 2-16:1, 3-16:0, 4-16:1) + 1-acylglycerophosphocholine (18:0)  (mitochondrial membrane)
   Genes: TAZ1
   Evidence: PMID 22345606

796. CL (1-18:1, 2-16:1, 3-16:0, 4-16:1) phospholipase (3-position), mitochondrial membrane, EC 3.5.1.-
   H2O + cardiolipin (1-18:1, 2-16:1, 3-16:0, 4-16:1) → H+ + palmitate + monolysocardiolipin (1-18:1, 2-16:1, 4-16:1)  (mitochondrial membrane)
   Genes: CLD1
   Evidence: PMID 22345606

797. MLCL (1-18:1, 2-16:1, 4-16:1):PC (1-16:0, 2-16:1) acyltransferase, mitochondrial membrane, EC 2.3.1.23
   monolysocardiolipin (1-18:1, 2-16:1, 4-16:1) + phosphatidylcholine (1-16:0, 2-16:1) ⇌ cardiolipin (1-18:1, 2-16:1, 3-16:1, 4-16:1) + 1-acylglycerophosphocholine (16:0)  (mitochondrial membrane)
   Genes: TAZ1
   Evidence: PMID 22345606

798. MLCL (2-16:1, 3-16:1, 4-16:1):PC (1-16:0, 2-18:1) acyltransferase, mitochondrial membrane, EC 2.3.1.23
   monolysocardiolipin (2-16:1, 3-16:1, 4-16:1) + phosphatidylcholine (1-16:0, 2-18:1) ⇌ cardiolipin (1-18:1, 2-16:1, 3-16:1, 4-16:1) + 1-acylglycerophosphocholine (16:0)  (mitochondrial membrane)
   Genes: TAZ1
   Evidence: PMID 22345606

799. MLCL (2-16:1, 3-16:1, 4-16:1):PC (1-16:1, 2-18:1) acyltransferase, mitochondrial membrane, EC 2.3.1.23
   monolysocardiolipin (2-16:1, 3-16:1, 4-16:1) + phosphatidylcholine (1-16:1, 2-18:1) ⇌ cardiolipin (1-18:1, 2-16:1, 3-16:1, 4-16:1) + 1-acylglycerophosphocholine (16:1)  (mitochondrial membrane)
   Genes: TAZ1
   Evidence: PMID 22345606

800. MLCL (2-16:1, 3-16:1, 4-16:1):PC (1-18:0, 2-18:1) acyltransferase, mitochondrial membrane, EC 2.3.1.23
   monolysocardiolipin (2-16:1, 3-16:1, 4-16:1) + phosphatidylcholine (1-18:0, 2-18:1) ⇌ cardiolipin (1-18:1, 2-16:1, 3-16:1, 4-16:1) + 1-acylglycerophosphocholine (18:0)  (mitochondrial membrane)
   Genes: TAZ1
   Evidence: PMID 22345606

801. MLCL (2-16:1, 3-16:1, 4-16:1):PC (1-18:1, 2-18:1) acyltransferase, mitochondrial membrane, EC 2.3.1.23
   monolysocardiolipin (2-16:1, 3-16:1, 4-16:1) + phosphatidylcholine (1-18:1, 2-18:1) ⇌ cardiolipin (1-18:1, 2-16:1, 3-16:1, 4-16:1) + 1-acylglycerophosphocholine (18:1)  (mitochondrial membrane)
   Genes: TAZ1
   Evidence: PMID 22345606

802. MLCL (1-18:1, 2-16:1, 4-16:1):PC (1-16:1, 2-16:1) acyltransferase, mitochondrial membrane, EC 2.3.1.23
   monolysocardiolipin (1-18:1, 2-16:1, 4-16:1) + phosphatidylcholine (1-16:1, 2-16:1) ⇌ cardiolipin (1-18:1, 2-16:1, 3-16:1, 4-16:1) + 1-acylglycerophosphocholine (16:1)  (mitochondrial membrane)
   Genes: TAZ1
   Evidence: PMID 22345606

803. MLCL (1-18:1, 2-16:1, 4-16:1):PC (1-18:0, 2-16:1) acyltransferase, mitochondrial membrane, EC 2.3.1.23
   monolysocardiolipin (1-18:1, 2-16:1, 4-16:1) + phosphatidylcholine (1-18:0, 2-16:1) ⇌ cardiolipin (1-18:1, 2-16:1, 3-16:1, 4-16:1) + 1-acylglycerophosphocholine (18:0)  (mitochondrial membrane)
   Genes: TAZ1
   Evidence: PMID 22345606

804. MLCL (1-18:1, 2-16:1, 4-16:1):PC (1-18:1, 2-16:1) acyltransferase, mitochondrial membrane, EC 2.3.1.23
   monolysocardiolipin (1-18:1, 2-16:1, 4-16:1) + phosphatidylcholine (1-18:1, 2-16:1) ⇌ cardiolipin (1-18:1, 2-16:1, 3-16:1, 4-16:1) + 1-acylglycerophosphocholine (18:1)  (mitochondrial membrane)
   Genes: TAZ1
   Evidence: PMID 22345606

805. MLCL (2-16:1, 3-16:0, 4-16:1):PC (1-18:1, 2-18:1) acyltransferase, mitochondrial membrane, EC 2.3.1.23
   monolysocardiolipin (2-16:1, 3-16:0, 4-16:1) + phosphatidylcholine (1-18:1, 2-18:1) ⇌ cardiolipin (1-18:1, 2-16:1, 3-16:0, 4-16:1) + 1-acylglycerophosphocholine (18:1)  (mitochondrial membrane)
   Genes: TAZ1
   Evidence: PMID 22345606

806. MLCL (2-16:1, 3-16:0, 4-16:1):PC (1-16:0, 2-18:1) acyltransferase, mitochondrial membrane, EC 2.3.1.23
   monolysocardiolipin (2-16:1, 3-16:0, 4-16:1) + phosphatidylcholine (1-16:0, 2-18:1) ⇌ cardiolipin (1-18:1, 2-16:1, 3-16:0, 4-16:1) + 1-acylglycerophosphocholine (16:0)  (mitochondrial membrane)
   Genes: TAZ1
   Evidence: PMID 22345606

807. MLCL (2-16:1, 3-16:0, 4-16:1):PC (1-16:1, 2-18:1) acyltransferase, mitochondrial membrane, EC 2.3.1.23
   monolysocardiolipin (2-16:1, 3-16:0, 4-16:1) + phosphatidylcholine (1-16:1, 2-18:1) ⇌ cardiolipin (1-18:1, 2-16:1, 3-16:0, 4-16:1) + 1-acylglycerophosphocholine (16:1)  (mitochondrial membrane)
   Genes: TAZ1
   Evidence: PMID 22345606

808. MLCL (2-16:1, 3-18:0, 4-16:1):PC (1-16:1, 2-16:1) acyltransferase, mitochondrial membrane, EC 2.3.1.23
   monolysocardiolipin (2-16:1, 3-18:0, 4-16:1) + phosphatidylcholine (1-16:1, 2-16:1) ⇌ cardiolipin (1-16:1, 2-16:1, 3-18:0, 4-16:1) + 1-acylglycerophosphocholine (16:1)  (mitochondrial membrane)
   Genes: TAZ1
   Evidence: PMID 22345606

809. CL (1-16:1, 2-16:1, 3-18:0, 4-16:1) phospholipase (3-position), mitochondrial membrane, EC 3.5.1.-
   H2O + cardiolipin (1-16:1, 2-16:1, 3-18:0, 4-16:1) → H+ + stearate + monolysocardiolipin (1-16:1, 2-16:1, 4-16:1)  (mitochondrial membrane)
   Genes: CLD1
   Evidence: PMID 22345606

810. MLCL (1-16:1, 2-16:1, 4-16:1):PC (1-16:0, 2-18:1) acyltransferase, mitochondrial membrane, EC 2.3.1.23
   monolysocardiolipin (1-16:1, 2-16:1, 4-16:1) + phosphatidylcholine (1-16:0, 2-18:1) ⇌ cardiolipin (1-16:1, 2-16:1, 3-18:1, 4-16:1) + 1-acylglycerophosphocholine (16:0)  (mitochondrial membrane)
   Genes: TAZ1
   Evidence: PMID 22345606

811. MLCL (2-16:1, 3-18:1, 4-16:1):PC (1-16:0, 2-16:1) acyltransferase, mitochondrial membrane, EC 2.3.1.23
   monolysocardiolipin (2-16:1, 3-18:1, 4-16:1) + phosphatidylcholine (1-16:0, 2-16:1) ⇌ cardiolipin (1-16:1, 2-16:1, 3-18:1, 4-16:1) + 1-acylglycerophosphocholine (16:0)  (mitochondrial membrane)
   Genes: TAZ1
   Evidence: PMID 22345606

812. MLCL (2-16:1, 3-18:1, 4-16:1):PC (1-16:1, 2-16:1) acyltransferase, mitochondrial membrane, EC 2.3.1.23
   monolysocardiolipin (2-16:1, 3-18:1, 4-16:1) + phosphatidylcholine (1-16:1, 2-16:1) ⇌ cardiolipin (1-16:1, 2-16:1, 3-18:1, 4-16:1) + 1-acylglycerophosphocholine (16:1)  (mitochondrial membrane)
   Genes: TAZ1
   Evidence: PMID 22345606

813. MLCL (2-16:1, 3-18:1, 4-16:1):PC (1-18:0, 2-16:1) acyltransferase, mitochondrial membrane, EC 2.3.1.23
   monolysocardiolipin (2-16:1, 3-18:1, 4-16:1) + phosphatidylcholine (1-18:0, 2-16:1) ⇌ cardiolipin (1-16:1, 2-16:1, 3-18:1, 4-16:1) + 1-acylglycerophosphocholine (18:0)  (mitochondrial membrane)
   Genes: TAZ1
   Evidence: PMID 22345606

814. MLCL (2-16:1, 3-18:1, 4-16:1):PC (1-18:1, 2-16:1) acyltransferase, mitochondrial membrane, EC 2.3.1.23
   monolysocardiolipin (2-16:1, 3-18:1, 4-16:1) + phosphatidylcholine (1-18:1, 2-16:1) ⇌ cardiolipin (1-16:1, 2-16:1, 3-18:1, 4-16:1) + 1-acylglycerophosphocholine (18:1)  (mitochondrial membrane)
   Genes: TAZ1
   Evidence: PMID 22345606

815. MLCL (1-16:1, 2-16:1, 4-16:1):PC (1-16:1, 2-18:1) acyltransferase, mitochondrial membrane, EC 2.3.1.23
   monolysocardiolipin (1-16:1, 2-16:1, 4-16:1) + phosphatidylcholine (1-16:1, 2-18:1) ⇌ cardiolipin (1-16:1, 2-16:1, 3-18:1, 4-16:1) + 1-acylglycerophosphocholine (16:1)  (mitochondrial membrane)
   Genes: TAZ1
   Evidence: PMID 22345606

816. MLCL (1-16:1, 2-16:1, 4-16:1):PC (1-18:0, 2-18:1) acyltransferase, mitochondrial membrane, EC 2.3.1.23
   monolysocardiolipin (1-16:1, 2-16:1, 4-16:1) + phosphatidylcholine (1-18:0, 2-18:1) ⇌ cardiolipin (1-16:1, 2-16:1, 3-18:1, 4-16:1) + 1-acylglycerophosphocholine (18:0)  (mitochondrial membrane)
   Genes: TAZ1
   Evidence: PMID 22345606

817. MLCL (1-16:1, 2-16:1, 4-16:1):PC (1-18:1, 2-18:1) acyltransferase, mitochondrial membrane, EC 2.3.1.23
   monolysocardiolipin (1-16:1, 2-16:1, 4-16:1) + phosphatidylcholine (1-18:1, 2-18:1) ⇌ cardiolipin (1-16:1, 2-16:1, 3-18:1, 4-16:1) + 1-acylglycerophosphocholine (18:1)  (mitochondrial membrane)
   Genes: TAZ1
   Evidence: PMID 22345606

818. MLCL (2-16:1, 3-18:0, 4-16:1):PC (1-18:1, 2-16:1) acyltransferase, mitochondrial membrane, EC 2.3.1.23
   monolysocardiolipin (2-16:1, 3-18:0, 4-16:1) + phosphatidylcholine (1-18:1, 2-16:1) ⇌ cardiolipin (1-16:1, 2-16:1, 3-18:0, 4-16:1) + 1-acylglycerophosphocholine (18:1)  (mitochondrial membrane)
   Genes: TAZ1
   Evidence: PMID 22345606

819. MLCL (2-16:1, 3-18:0, 4-16:1):PC (1-16:0, 2-16:1) acyltransferase, mitochondrial membrane, EC 2.3.1.23
   monolysocardiolipin (2-16:1, 3-18:0, 4-16:1) + phosphatidylcholine (1-16:0, 2-16:1) ⇌ cardiolipin (1-16:1, 2-16:1, 3-18:0, 4-16:1) + 1-acylglycerophosphocholine (16:0)  (mitochondrial membrane)
   Genes: TAZ1
   Evidence: PMID 22345606

820. MLCL (2-16:1, 3-18:0, 4-16:1):PC (1-18:0, 2-16:1) acyltransferase, mitochondrial membrane, EC 2.3.1.23
   monolysocardiolipin (2-16:1, 3-18:0, 4-16:1) + phosphatidylcholine (1-18:0, 2-16:1) ⇌ cardiolipin (1-16:1, 2-16:1, 3-18:0, 4-16:1) + 1-acylglycerophosphocholine (18:0)  (mitochondrial membrane)
   Genes: TAZ1
   Evidence: PMID 22345606

821. MLCL (2-16:1, 3-18:0, 4-16:1):PC (1-18:0, 2-18:1) acyltransferase, mitochondrial membrane, EC 2.3.1.23
   monolysocardiolipin (2-16:1, 3-18:0, 4-16:1) + phosphatidylcholine (1-18:0, 2-18:1) ⇌ cardiolipin (1-18:1, 2-16:1, 3-18:0, 4-16:1) + 1-acylglycerophosphocholine (18:0)  (mitochondrial membrane)
   Genes: TAZ1
   Evidence: PMID 22345606

822. CL (1-18:1, 2-16:1, 3-18:0, 4-16:1) phospholipase (3-position), mitochondrial membrane, EC 3.5.1.-
   H2O + cardiolipin (1-18:1, 2-16:1, 3-18:0, 4-16:1) → H+ + stearate + monolysocardiolipin (1-18:1, 2-16:1, 4-16:1)  (mitochondrial membrane)
   Genes: CLD1
   Evidence: PMID 22345606

823. MLCL (1-18:1, 2-16:1, 4-16:1):PC (1-16:0, 2-18:1) acyltransferase, mitochondrial membrane, EC 2.3.1.23
   monolysocardiolipin (1-18:1, 2-16:1, 4-16:1) + phosphatidylcholine (1-16:0, 2-18:1) ⇌ cardiolipin (1-18:1, 2-16:1, 3-18:1, 4-16:1) + 1-acylglycerophosphocholine (16:0)  (mitochondrial membrane)
   Genes: TAZ1
   Evidence: PMID 22345606

824. MLCL (2-16:1, 3-18:1, 4-16:1):PC (1-16:0, 2-18:1) acyltransferase, mitochondrial membrane, EC 2.3.1.23
   monolysocardiolipin (2-16:1, 3-18:1, 4-16:1) + phosphatidylcholine (1-16:0, 2-18:1) ⇌ cardiolipin (1-18:1, 2-16:1, 3-18:1, 4-16:1) + 1-acylglycerophosphocholine (16:0)  (mitochondrial membrane)
   Genes: TAZ1
   Evidence: PMID 22345606

825. MLCL (2-16:1, 3-18:1, 4-16:1):PC (1-16:1, 2-18:1) acyltransferase, mitochondrial membrane, EC 2.3.1.23
   monolysocardiolipin (2-16:1, 3-18:1, 4-16:1) + phosphatidylcholine (1-16:1, 2-18:1) ⇌ cardiolipin (1-18:1, 2-16:1, 3-18:1, 4-16:1) + 1-acylglycerophosphocholine (16:1)  (mitochondrial membrane)
   Genes: TAZ1
   Evidence: PMID 22345606

826. MLCL (2-16:1, 3-18:1, 4-16:1):PC (1-18:0, 2-18:1) acyltransferase, mitochondrial membrane, EC 2.3.1.23
   monolysocardiolipin (2-16:1, 3-18:1, 4-16:1) + phosphatidylcholine (1-18:0, 2-18:1) ⇌ cardiolipin (1-18:1, 2-16:1, 3-18:1, 4-16:1) + 1-acylglycerophosphocholine (18:0)  (mitochondrial membrane)
   Genes: TAZ1
   Evidence: PMID 22345606

827. MLCL (2-16:1, 3-18:1, 4-16:1):PC (1-18:1, 2-18:1) acyltransferase, mitochondrial membrane, EC 2.3.1.23
   monolysocardiolipin (2-16:1, 3-18:1, 4-16:1) + phosphatidylcholine (1-18:1, 2-18:1) ⇌ cardiolipin (1-18:1, 2-16:1, 3-18:1, 4-16:1) + 1-acylglycerophosphocholine (18:1)  (mitochondrial membrane)
   Genes: TAZ1
   Evidence: PMID 22345606

828. MLCL (1-18:1, 2-16:1, 4-16:1):PC (1-16:1, 2-18:1) acyltransferase, mitochondrial membrane, EC 2.3.1.23
   monolysocardiolipin (1-18:1, 2-16:1, 4-16:1) + phosphatidylcholine (1-16:1, 2-18:1) ⇌ cardiolipin (1-18:1, 2-16:1, 3-18:1, 4-16:1) + 1-acylglycerophosphocholine (16:1)  (mitochondrial membrane)
   Genes: TAZ1
   Evidence: PMID 22345606

829. MLCL (1-18:1, 2-16:1, 4-16:1):PC (1-18:0, 2-18:1) acyltransferase, mitochondrial membrane, EC 2.3.1.23
   monolysocardiolipin (1-18:1, 2-16:1, 4-16:1) + phosphatidylcholine (1-18:0, 2-18:1) ⇌ cardiolipin (1-18:1, 2-16:1, 3-18:1, 4-16:1) + 1-acylglycerophosphocholine (18:0)  (mitochondrial membrane)
   Genes: TAZ1
   Evidence: PMID 22345606

830. MLCL (1-18:1, 2-16:1, 4-16:1):PC (1-18:1, 2-18:1) acyltransferase, mitochondrial membrane, EC 2.3.1.23
   monolysocardiolipin (1-18:1, 2-16:1, 4-16:1) + phosphatidylcholine (1-18:1, 2-18:1) ⇌ cardiolipin (1-18:1, 2-16:1, 3-18:1, 4-16:1) + 1-acylglycerophosphocholine (18:1)  (mitochondrial membrane)
   Genes: TAZ1
   Evidence: PMID 22345606

831. MLCL (2-16:1, 3-18:0, 4-16:1):PC (1-18:1, 2-18:1) acyltransferase, mitochondrial membrane, EC 2.3.1.23
   monolysocardiolipin (2-16:1, 3-18:0, 4-16:1) + phosphatidylcholine (1-18:1, 2-18:1) ⇌ cardiolipin (1-18:1, 2-16:1, 3-18:0, 4-16:1) + 1-acylglycerophosphocholine (18:1)  (mitochondrial membrane)
   Genes: TAZ1
   Evidence: PMID 22345606

832. MLCL (2-16:1, 3-18:0, 4-16:1):PC (1-16:0, 2-18:1) acyltransferase, mitochondrial membrane, EC 2.3.1.23
   monolysocardiolipin (2-16:1, 3-18:0, 4-16:1) + phosphatidylcholine (1-16:0, 2-18:1) ⇌ cardiolipin (1-18:1, 2-16:1, 3-18:0, 4-16:1) + 1-acylglycerophosphocholine (16:0)  (mitochondrial membrane)
   Genes: TAZ1
   Evidence: PMID 22345606

833. MLCL (2-16:1, 3-18:0, 4-16:1):PC (1-16:1, 2-18:1) acyltransferase, mitochondrial membrane, EC 2.3.1.23
   monolysocardiolipin (2-16:1, 3-18:0, 4-16:1) + phosphatidylcholine (1-16:1, 2-18:1) ⇌ cardiolipin (1-18:1, 2-16:1, 3-18:0, 4-16:1) + 1-acylglycerophosphocholine (16:1)  (mitochondrial membrane)
   Genes: TAZ1
   Evidence: PMID 22345606

834. MLCL (2-16:1, 3-16:0, 4-18:1):PC (1-16:1, 2-16:1) acyltransferase, mitochondrial membrane, EC 2.3.1.23
   monolysocardiolipin (2-16:1, 3-16:0, 4-18:1) + phosphatidylcholine (1-16:1, 2-16:1) ⇌ cardiolipin (1-16:1, 2-16:1, 3-16:0, 4-18:1) + 1-acylglycerophosphocholine (16:1)  (mitochondrial membrane)
   Genes: TAZ1
   Evidence: PMID 22345606

835. CL (1-16:1, 2-16:1, 3-16:0, 4-18:1) phospholipase (3-position), mitochondrial membrane, EC 3.5.1.-
   H2O + cardiolipin (1-16:1, 2-16:1, 3-16:0, 4-18:1) → H+ + palmitate + monolysocardiolipin (1-16:1, 2-16:1, 4-18:1)  (mitochondrial membrane)
   Genes: CLD1
   Evidence: PMID 22345606

836. MLCL (1-16:1, 2-16:1, 4-18:1):PC (1-16:0, 2-16:1) acyltransferase, mitochondrial membrane, EC 2.3.1.23
   monolysocardiolipin (1-16:1, 2-16:1, 4-18:1) + phosphatidylcholine (1-16:0, 2-16:1) ⇌ cardiolipin (1-16:1, 2-16:1, 3-16:1, 4-18:1) + 1-acylglycerophosphocholine (16:0)  (mitochondrial membrane)
   Genes: TAZ1
   Evidence: PMID 22345606

837. MLCL (2-16:1, 3-16:1, 4-18:1):PC (1-16:0, 2-16:1) acyltransferase, mitochondrial membrane, EC 2.3.1.23
   monolysocardiolipin (2-16:1, 3-16:1, 4-18:1) + phosphatidylcholine (1-16:0, 2-16:1) ⇌ cardiolipin (1-16:1, 2-16:1, 3-16:1, 4-18:1) + 1-acylglycerophosphocholine (16:0)  (mitochondrial membrane)
   Genes: TAZ1
   Evidence: PMID 22345606

838. MLCL (2-16:1, 3-16:1, 4-18:1):PC (1-16:1, 2-16:1) acyltransferase, mitochondrial membrane, EC 2.3.1.23
   monolysocardiolipin (2-16:1, 3-16:1, 4-18:1) + phosphatidylcholine (1-16:1, 2-16:1) ⇌ cardiolipin (1-16:1, 2-16:1, 3-16:1, 4-18:1) + 1-acylglycerophosphocholine (16:1)  (mitochondrial membrane)
   Genes: TAZ1
   Evidence: PMID 22345606

839. MLCL (2-16:1, 3-16:1, 4-18:1):PC (1-18:0, 2-16:1) acyltransferase, mitochondrial membrane, EC 2.3.1.23
   monolysocardiolipin (2-16:1, 3-16:1, 4-18:1) + phosphatidylcholine (1-18:0, 2-16:1) ⇌ cardiolipin (1-16:1, 2-16:1, 3-16:1, 4-18:1) + 1-acylglycerophosphocholine (18:0)  (mitochondrial membrane)
   Genes: TAZ1
   Evidence: PMID 22345606

840. MLCL (2-16:1, 3-16:1, 4-18:1):PC (1-18:1, 2-16:1) acyltransferase, mitochondrial membrane, EC 2.3.1.23
   monolysocardiolipin (2-16:1, 3-16:1, 4-18:1) + phosphatidylcholine (1-18:1, 2-16:1) ⇌ cardiolipin (1-16:1, 2-16:1, 3-16:1, 4-18:1) + 1-acylglycerophosphocholine (18:1)  (mitochondrial membrane)
   Genes: TAZ1
   Evidence: PMID 22345606

841. MLCL (1-16:1, 2-16:1, 4-18:1):PC (1-16:1, 2-16:1) acyltransferase, mitochondrial membrane, EC 2.3.1.23
   monolysocardiolipin (1-16:1, 2-16:1, 4-18:1) + phosphatidylcholine (1-16:1, 2-16:1) ⇌ cardiolipin (1-16:1, 2-16:1, 3-16:1, 4-18:1) + 1-acylglycerophosphocholine (16:1)  (mitochondrial membrane)
   Genes: TAZ1
   Evidence: PMID 22345606

842. MLCL (1-16:1, 2-16:1, 4-18:1):PC (1-18:0, 2-16:1) acyltransferase, mitochondrial membrane, EC 2.3.1.23
   monolysocardiolipin (1-16:1, 2-16:1, 4-18:1) + phosphatidylcholine (1-18:0, 2-16:1) ⇌ cardiolipin (1-16:1, 2-16:1, 3-16:1, 4-18:1) + 1-acylglycerophosphocholine (18:0)  (mitochondrial membrane)
   Genes: TAZ1
   Evidence: PMID 22345606

843. MLCL (1-16:1, 2-16:1, 4-18:1):PC (1-18:1, 2-16:1) acyltransferase, mitochondrial membrane, EC 2.3.1.23
   monolysocardiolipin (1-16:1, 2-16:1, 4-18:1) + phosphatidylcholine (1-18:1, 2-16:1) ⇌ cardiolipin (1-16:1, 2-16:1, 3-16:1, 4-18:1) + 1-acylglycerophosphocholine (18:1)  (mitochondrial membrane)
   Genes: TAZ1
   Evidence: PMID 22345606

844. MLCL (2-16:1, 3-16:0, 4-18:1):PC (1-18:1, 2-16:1) acyltransferase, mitochondrial membrane, EC 2.3.1.23
   monolysocardiolipin (2-16:1, 3-16:0, 4-18:1) + phosphatidylcholine (1-18:1, 2-16:1) ⇌ cardiolipin (1-16:1, 2-16:1, 3-16:0, 4-18:1) + 1-acylglycerophosphocholine (18:1)  (mitochondrial membrane)
   Genes: TAZ1
   Evidence: PMID 22345606

845. MLCL (2-16:1, 3-16:0, 4-18:1):PC (1-16:0, 2-16:1) acyltransferase, mitochondrial membrane, EC 2.3.1.23
   monolysocardiolipin (2-16:1, 3-16:0, 4-18:1) + phosphatidylcholine (1-16:0, 2-16:1) ⇌ cardiolipin (1-16:1, 2-16:1, 3-16:0, 4-18:1) + 1-acylglycerophosphocholine (16:0)  (mitochondrial membrane)
   Genes: TAZ1
   Evidence: PMID 22345606

846. MLCL (2-16:1, 3-16:0, 4-18:1):PC (1-18:0, 2-16:1) acyltransferase, mitochondrial membrane, EC 2.3.1.23
   monolysocardiolipin (2-16:1, 3-16:0, 4-18:1) + phosphatidylcholine (1-18:0, 2-16:1) ⇌ cardiolipin (1-16:1, 2-16:1, 3-16:0, 4-18:1) + 1-acylglycerophosphocholine (18:0)  (mitochondrial membrane)
   Genes: TAZ1
   Evidence: PMID 22345606

847. MLCL (2-16:1, 3-16:0, 4-18:1):PC (1-18:0, 2-18:1) acyltransferase, mitochondrial membrane, EC 2.3.1.23
   monolysocardiolipin (2-16:1, 3-16:0, 4-18:1) + phosphatidylcholine (1-18:0, 2-18:1) ⇌ cardiolipin (1-18:1, 2-16:1, 3-16:0, 4-18:1) + 1-acylglycerophosphocholine (18:0)  (mitochondrial membrane)
   Genes: TAZ1
   Evidence: PMID 22345606

848. CL (1-18:1, 2-16:1, 3-16:0, 4-18:1) phospholipase (3-position), mitochondrial membrane, EC 3.5.1.-
   H2O + cardiolipin (1-18:1, 2-16:1, 3-16:0, 4-18:1) → H+ + palmitate + monolysocardiolipin (1-18:1, 2-16:1, 4-18:1)  (mitochondrial membrane)
   Genes: CLD1
   Evidence: PMID 22345606

849. MLCL (1-18:1, 2-16:1, 4-18:1):PC (1-16:0, 2-16:1) acyltransferase, mitochondrial membrane, EC 2.3.1.23
   monolysocardiolipin (1-18:1, 2-16:1, 4-18:1) + phosphatidylcholine (1-16:0, 2-16:1) ⇌ cardiolipin (1-18:1, 2-16:1, 3-16:1, 4-18:1) + 1-acylglycerophosphocholine (16:0)  (mitochondrial membrane)
   Genes: TAZ1
   Evidence: PMID 22345606

850. MLCL (2-16:1, 3-16:1, 4-18:1):PC (1-16:0, 2-18:1) acyltransferase, mitochondrial membrane, EC 2.3.1.23
   monolysocardiolipin (2-16:1, 3-16:1, 4-18:1) + phosphatidylcholine (1-16:0, 2-18:1) ⇌ cardiolipin (1-18:1, 2-16:1, 3-16:1, 4-18:1) + 1-acylglycerophosphocholine (16:0)  (mitochondrial membrane)
   Genes: TAZ1
   Evidence: PMID 22345606

851. MLCL (2-16:1, 3-16:1, 4-18:1):PC (1-16:1, 2-18:1) acyltransferase, mitochondrial membrane, EC 2.3.1.23
   monolysocardiolipin (2-16:1, 3-16:1, 4-18:1) + phosphatidylcholine (1-16:1, 2-18:1) ⇌ cardiolipin (1-18:1, 2-16:1, 3-16:1, 4-18:1) + 1-acylglycerophosphocholine (16:1)  (mitochondrial membrane)
   Genes: TAZ1
   Evidence: PMID 22345606

852. MLCL (2-16:1, 3-16:1, 4-18:1):PC (1-18:0, 2-18:1) acyltransferase, mitochondrial membrane, EC 2.3.1.23
   monolysocardiolipin (2-16:1, 3-16:1, 4-18:1) + phosphatidylcholine (1-18:0, 2-18:1) ⇌ cardiolipin (1-18:1, 2-16:1, 3-16:1, 4-18:1) + 1-acylglycerophosphocholine (18:0)  (mitochondrial membrane)
   Genes: TAZ1
   Evidence: PMID 22345606

853. MLCL (2-16:1, 3-16:1, 4-18:1):PC (1-18:1, 2-18:1) acyltransferase, mitochondrial membrane, EC 2.3.1.23
   monolysocardiolipin (2-16:1, 3-16:1, 4-18:1) + phosphatidylcholine (1-18:1, 2-18:1) ⇌ cardiolipin (1-18:1, 2-16:1, 3-16:1, 4-18:1) + 1-acylglycerophosphocholine (18:1)  (mitochondrial membrane)
   Genes: TAZ1
   Evidence: PMID 22345606

854. MLCL (1-18:1, 2-16:1, 4-18:1):PC (1-16:1, 2-16:1) acyltransferase, mitochondrial membrane, EC 2.3.1.23
   monolysocardiolipin (1-18:1, 2-16:1, 4-18:1) + phosphatidylcholine (1-16:1, 2-16:1) ⇌ cardiolipin (1-18:1, 2-16:1, 3-16:1, 4-18:1) + 1-acylglycerophosphocholine (16:1)  (mitochondrial membrane)
   Genes: TAZ1
   Evidence: PMID 22345606

855. MLCL (1-18:1, 2-16:1, 4-18:1):PC (1-18:0, 2-16:1) acyltransferase, mitochondrial membrane, EC 2.3.1.23
   monolysocardiolipin (1-18:1, 2-16:1, 4-18:1) + phosphatidylcholine (1-18:0, 2-16:1) ⇌ cardiolipin (1-18:1, 2-16:1, 3-16:1, 4-18:1) + 1-acylglycerophosphocholine (18:0)  (mitochondrial membrane)
   Genes: TAZ1
   Evidence: PMID 22345606

856. MLCL (1-18:1, 2-16:1, 4-18:1):PC (1-18:1, 2-16:1) acyltransferase, mitochondrial membrane, EC 2.3.1.23
   monolysocardiolipin (1-18:1, 2-16:1, 4-18:1) + phosphatidylcholine (1-18:1, 2-16:1) ⇌ cardiolipin (1-18:1, 2-16:1, 3-16:1, 4-18:1) + 1-acylglycerophosphocholine (18:1)  (mitochondrial membrane)
   Genes: TAZ1
   Evidence: PMID 22345606

857. MLCL (2-16:1, 3-16:0, 4-18:1):PC (1-18:1, 2-18:1) acyltransferase, mitochondrial membrane, EC 2.3.1.23
   monolysocardiolipin (2-16:1, 3-16:0, 4-18:1) + phosphatidylcholine (1-18:1, 2-18:1) ⇌ cardiolipin (1-18:1, 2-16:1, 3-16:0, 4-18:1) + 1-acylglycerophosphocholine (18:1)  (mitochondrial membrane)
   Genes: TAZ1
   Evidence: PMID 22345606

858. MLCL (2-16:1, 3-16:0, 4-18:1):PC (1-16:0, 2-18:1) acyltransferase, mitochondrial membrane, EC 2.3.1.23
   monolysocardiolipin (2-16:1, 3-16:0, 4-18:1) + phosphatidylcholine (1-16:0, 2-18:1) ⇌ cardiolipin (1-18:1, 2-16:1, 3-16:0, 4-18:1) + 1-acylglycerophosphocholine (16:0)  (mitochondrial membrane)
   Genes: TAZ1
   Evidence: PMID 22345606

859. MLCL (2-16:1, 3-16:0, 4-18:1):PC (1-16:1, 2-18:1) acyltransferase, mitochondrial membrane, EC 2.3.1.23
   monolysocardiolipin (2-16:1, 3-16:0, 4-18:1) + phosphatidylcholine (1-16:1, 2-18:1) ⇌ cardiolipin (1-18:1, 2-16:1, 3-16:0, 4-18:1) + 1-acylglycerophosphocholine (16:1)  (mitochondrial membrane)
   Genes: TAZ1
   Evidence: PMID 22345606

860. MLCL (2-18:1, 3-16:0, 4-16:1):PC (1-16:1, 2-16:1) acyltransferase, mitochondrial membrane, EC 2.3.1.23
   monolysocardiolipin (2-18:1, 3-16:0, 4-16:1) + phosphatidylcholine (1-16:1, 2-16:1) ⇌ cardiolipin (1-16:1, 2-18:1, 3-16:0, 4-16:1) + 1-acylglycerophosphocholine (16:1)  (mitochondrial membrane)
   Genes: TAZ1
   Evidence: PMID 22345606

861. CL (1-16:1, 2-18:1, 3-16:0, 4-16:1) phospholipase (3-position), mitochondrial membrane, EC 3.5.1.-
   H2O + cardiolipin (1-16:1, 2-18:1, 3-16:0, 4-16:1) → H+ + palmitate + monolysocardiolipin (1-16:1, 2-18:1, 4-16:1)  (mitochondrial membrane)
   Genes: CLD1
   Evidence: PMID 22345606

862. MLCL (1-16:1, 2-18:1, 4-16:1):PC (1-16:0, 2-16:1) acyltransferase, mitochondrial membrane, EC 2.3.1.23
   monolysocardiolipin (1-16:1, 2-18:1, 4-16:1) + phosphatidylcholine (1-16:0, 2-16:1) ⇌ cardiolipin (1-16:1, 2-18:1, 3-16:1, 4-16:1) + 1-acylglycerophosphocholine (16:0)  (mitochondrial membrane)
   Genes: TAZ1
   Evidence: PMID 22345606

863. MLCL (2-18:1, 3-16:1, 4-16:1):PC (1-16:0, 2-16:1) acyltransferase, mitochondrial membrane, EC 2.3.1.23
   monolysocardiolipin (2-18:1, 3-16:1, 4-16:1) + phosphatidylcholine (1-16:0, 2-16:1) ⇌ cardiolipin (1-16:1, 2-18:1, 3-16:1, 4-16:1) + 1-acylglycerophosphocholine (16:0)  (mitochondrial membrane)
   Genes: TAZ1
   Evidence: PMID 22345606

864. MLCL (2-18:1, 3-16:1, 4-16:1):PC (1-16:1, 2-16:1) acyltransferase, mitochondrial membrane, EC 2.3.1.23
   monolysocardiolipin (2-18:1, 3-16:1, 4-16:1) + phosphatidylcholine (1-16:1, 2-16:1) ⇌ cardiolipin (1-16:1, 2-18:1, 3-16:1, 4-16:1) + 1-acylglycerophosphocholine (16:1)  (mitochondrial membrane)
   Genes: TAZ1
   Evidence: PMID 22345606

865. MLCL (2-18:1, 3-16:1, 4-16:1):PC (1-18:0, 2-16:1) acyltransferase, mitochondrial membrane, EC 2.3.1.23
   monolysocardiolipin (2-18:1, 3-16:1, 4-16:1) + phosphatidylcholine (1-18:0, 2-16:1) ⇌ cardiolipin (1-16:1, 2-18:1, 3-16:1, 4-16:1) + 1-acylglycerophosphocholine (18:0)  (mitochondrial membrane)
   Genes: TAZ1
   Evidence: PMID 22345606

866. MLCL (2-18:1, 3-16:1, 4-16:1):PC (1-18:1, 2-16:1) acyltransferase, mitochondrial membrane, EC 2.3.1.23
   monolysocardiolipin (2-18:1, 3-16:1, 4-16:1) + phosphatidylcholine (1-18:1, 2-16:1) ⇌ cardiolipin (1-16:1, 2-18:1, 3-16:1, 4-16:1) + 1-acylglycerophosphocholine (18:1)  (mitochondrial membrane)
   Genes: TAZ1
   Evidence: PMID 22345606

867. MLCL (1-16:1, 2-18:1, 4-16:1):PC (1-16:1, 2-16:1) acyltransferase, mitochondrial membrane, EC 2.3.1.23
   monolysocardiolipin (1-16:1, 2-18:1, 4-16:1) + phosphatidylcholine (1-16:1, 2-16:1) ⇌ cardiolipin (1-16:1, 2-18:1, 3-16:1, 4-16:1) + 1-acylglycerophosphocholine (16:1)  (mitochondrial membrane)
   Genes: TAZ1
   Evidence: PMID 22345606

868. MLCL (1-16:1, 2-18:1, 4-16:1):PC (1-18:0, 2-16:1) acyltransferase, mitochondrial membrane, EC 2.3.1.23
   monolysocardiolipin (1-16:1, 2-18:1, 4-16:1) + phosphatidylcholine (1-18:0, 2-16:1) ⇌ cardiolipin (1-16:1, 2-18:1, 3-16:1, 4-16:1) + 1-acylglycerophosphocholine (18:0)  (mitochondrial membrane)
   Genes: TAZ1
   Evidence: PMID 22345606

869. MLCL (1-16:1, 2-18:1, 4-16:1):PC (1-18:1, 2-16:1) acyltransferase, mitochondrial membrane, EC 2.3.1.23
   monolysocardiolipin (1-16:1, 2-18:1, 4-16:1) + phosphatidylcholine (1-18:1, 2-16:1) ⇌ cardiolipin (1-16:1, 2-18:1, 3-16:1, 4-16:1) + 1-acylglycerophosphocholine (18:1)  (mitochondrial membrane)
   Genes: TAZ1
   Evidence: PMID 22345606

870. MLCL (2-18:1, 3-16:0, 4-16:1):PC (1-18:1, 2-16:1) acyltransferase, mitochondrial membrane, EC 2.3.1.23
   monolysocardiolipin (2-18:1, 3-16:0, 4-16:1) + phosphatidylcholine (1-18:1, 2-16:1) ⇌ cardiolipin (1-16:1, 2-18:1, 3-16:0, 4-16:1) + 1-acylglycerophosphocholine (18:1)  (mitochondrial membrane)
   Genes: TAZ1
   Evidence: PMID 22345606

871. MLCL (2-18:1, 3-16:0, 4-16:1):PC (1-16:0, 2-16:1) acyltransferase, mitochondrial membrane, EC 2.3.1.23
   monolysocardiolipin (2-18:1, 3-16:0, 4-16:1) + phosphatidylcholine (1-16:0, 2-16:1) ⇌ cardiolipin (1-16:1, 2-18:1, 3-16:0, 4-16:1) + 1-acylglycerophosphocholine (16:0)  (mitochondrial membrane)
   Genes: TAZ1
   Evidence: PMID 22345606

872. MLCL (2-18:1, 3-16:0, 4-16:1):PC (1-18:0, 2-16:1) acyltransferase, mitochondrial membrane, EC 2.3.1.23
   monolysocardiolipin (2-18:1, 3-16:0, 4-16:1) + phosphatidylcholine (1-18:0, 2-16:1) ⇌ cardiolipin (1-16:1, 2-18:1, 3-16:0, 4-16:1) + 1-acylglycerophosphocholine (18:0)  (mitochondrial membrane)
   Genes: TAZ1
   Evidence: PMID 22345606

873. MLCL (2-18:1, 3-16:0, 4-16:1):PC (1-18:0, 2-18:1) acyltransferase, mitochondrial membrane, EC 2.3.1.23
   monolysocardiolipin (2-18:1, 3-16:0, 4-16:1) + phosphatidylcholine (1-18:0, 2-18:1) ⇌ 1-acylglycerophosphocholine (18:0) + cardiolipin (1-18:1, 2-18:1, 3-16:0, 4-16:1)  (mitochondrial membrane)
   Genes: TAZ1
   Evidence: PMID 22345606

874. MLCL (2-18:1, 3-16:1, 4-16:1):PC (1-18:0, 2-18:1) acyltransferase, mitochondrial membrane, EC 2.3.1.23
   monolysocardiolipin (2-18:1, 3-16:1, 4-16:1) + phosphatidylcholine (1-18:0, 2-18:1) ⇌ 1-acylglycerophosphocholine (18:0) + cardiolipin (1-18:1, 2-18:1, 3-16:1, 4-16:1)  (mitochondrial membrane)
   Genes: TAZ1
   Evidence: PMID 22345606

875. MLCL (2-18:1, 3-18:0, 4-16:1):PC (1-18:0, 2-16:1) acyltransferase, mitochondrial membrane, EC 2.3.1.23
   monolysocardiolipin (2-18:1, 3-18:0, 4-16:1) + phosphatidylcholine (1-18:0, 2-16:1) ⇌ cardiolipin (1-16:1, 2-18:1, 3-18:0, 4-16:1) + 1-acylglycerophosphocholine (18:0)  (mitochondrial membrane)
   Genes: TAZ1
   Evidence: PMID 22345606

876. CL (1-16:1, 2-18:1, 3-18:0, 4-16:1) phospholipase (3-position), mitochondrial membrane, EC 3.5.1.-
   H2O + cardiolipin (1-16:1, 2-18:1, 3-18:0, 4-16:1) → H+ + stearate + monolysocardiolipin (1-16:1, 2-18:1, 4-16:1)  (mitochondrial membrane)
   Genes: CLD1
   Evidence: PMID 22345606

877. MLCL (1-16:1, 2-18:1, 4-16:1):PC (1-16:0, 2-18:1) acyltransferase, mitochondrial membrane, EC 2.3.1.23
   monolysocardiolipin (1-16:1, 2-18:1, 4-16:1) + phosphatidylcholine (1-16:0, 2-18:1) ⇌ cardiolipin (1-16:1, 2-18:1, 3-18:1, 4-16:1) + 1-acylglycerophosphocholine (16:0)  (mitochondrial membrane)
   Genes: TAZ1
   Evidence: PMID 22345606

878. MLCL (2-18:1, 3-18:1, 4-16:1):PC (1-16:0, 2-16:1) acyltransferase, mitochondrial membrane, EC 2.3.1.23
   monolysocardiolipin (2-18:1, 3-18:1, 4-16:1) + phosphatidylcholine (1-16:0, 2-16:1) ⇌ cardiolipin (1-16:1, 2-18:1, 3-18:1, 4-16:1) + 1-acylglycerophosphocholine (16:0)  (mitochondrial membrane)
   Genes: TAZ1
   Evidence: PMID 22345606

879. MLCL (2-18:1, 3-18:1, 4-16:1):PC (1-16:1, 2-16:1) acyltransferase, mitochondrial membrane, EC 2.3.1.23
   monolysocardiolipin (2-18:1, 3-18:1, 4-16:1) + phosphatidylcholine (1-16:1, 2-16:1) ⇌ cardiolipin (1-16:1, 2-18:1, 3-18:1, 4-16:1) + 1-acylglycerophosphocholine (16:1)  (mitochondrial membrane)
   Genes: TAZ1
   Evidence: PMID 22345606

880. MLCL (2-18:1, 3-18:1, 4-16:1):PC (1-18:0, 2-16:1) acyltransferase, mitochondrial membrane, EC 2.3.1.23
   monolysocardiolipin (2-18:1, 3-18:1, 4-16:1) + phosphatidylcholine (1-18:0, 2-16:1) ⇌ cardiolipin (1-16:1, 2-18:1, 3-18:1, 4-16:1) + 1-acylglycerophosphocholine (18:0)  (mitochondrial membrane)
   Genes: TAZ1
   Evidence: PMID 22345606

881. MLCL (2-18:1, 3-18:1, 4-16:1):PC (1-18:1, 2-16:1) acyltransferase, mitochondrial membrane, EC 2.3.1.23
   monolysocardiolipin (2-18:1, 3-18:1, 4-16:1) + phosphatidylcholine (1-18:1, 2-16:1) ⇌ cardiolipin (1-16:1, 2-18:1, 3-18:1, 4-16:1) + 1-acylglycerophosphocholine (18:1)  (mitochondrial membrane)
   Genes: TAZ1
   Evidence: PMID 22345606

882. MLCL (1-16:1, 2-18:1, 4-16:1):PC (1-16:1, 2-18:1) acyltransferase, mitochondrial membrane, EC 2.3.1.23
   monolysocardiolipin (1-16:1, 2-18:1, 4-16:1) + phosphatidylcholine (1-16:1, 2-18:1) ⇌ cardiolipin (1-16:1, 2-18:1, 3-18:1, 4-16:1) + 1-acylglycerophosphocholine (16:1)  (mitochondrial membrane)
   Genes: TAZ1
   Evidence: PMID 22345606